Fatty acid biosynthesis in Bacillus subtilis (strain BSn5)
Subsystem of Path2Models BMID000000140379, a genome-scale metabolic model of Bacillus subtilis (strain BSn5). It holds 44 reactions and 28 genes.
The model assigns no subsystems; reactions are grouped by the KEGG pathway of their KEGG reaction, so a group may be only a fragment of its pathway. Arrows are two-way because the pipeline did not curate directions.

- H(+) + But-2-enoyl-[acyl-carrier protein] + NADPH ⇌ Butyryl-[acp] + NADP(+) in the intracellular. Butyryl-[acyl-carrier protein]:malonyl-CoA C-acyltransferase(decarboxylating, oxoacyl- and enoyl-reducing and thioester-hydrolysing) (EC 1.3.1.10), encoded by BSn5_16190 or BSn5_17775.
- CO(2) + 3-Oxohexanoyl-[acp] + holo-[acyl-carrier protein] ⇌ carboxyacetyl-[acyl-carrier protein] + Butyryl-[acp] in the intracellular. butyryl-[acyl-carrier protein]:malonyl-[acyl-carrier-protein] C-acyltransferase (decarboxylating) (EC 2.3.1.179, 2.3.1.180, 2.3.1.41, 2.3.1.85, 2.3.1.86), encoded by BSn5_17580.
- H(+) + NADH(2-) + But-2-enoyl-[acyl-carrier protein] ⇌ Butyryl-[acp] + NAD(+) in the intracellular. Butyryl-[acyl-carrier protein]:malonyl-CoA C-acyltransferase(decarboxylating, oxoacyl- and enoyl-reducing) (EC 1.3.1.9, 2.3.1.86), encoded by BSn5_17775 or BSn5_16190.
- H(+) + NADH(2-) + (2E)-Octadecenoyl-[acp] ⇌ Octadecanoyl-[acyl-carrier protein] + NAD(+) in the intracellular. R07765 (EC 1.3.1.93), encoded by BSn5_17775.
- H(+) + NADH(2-) + trans-Hexadec-2-enoyl-[acp] ⇌ NAD(+) + palmitoyl-[acyl-carrier protein] in the intracellular. Hexadecanoyl-[acyl-carrier protein]:malonyl-CoA C-acyltransferase(decarboxylating, oxoacyl- and enoyl-reducing) (EC 1.3.1.9, 2.3.1.86), encoded by BSn5_17775 or BSn5_16190.
- H(+) + trans-Hexadec-2-enoyl-[acp] + NADPH ⇌ NADP(+) + palmitoyl-[acyl-carrier protein] in the intracellular. Hexadecanoyl-[acyl-carrier protein:malonyl-CoA C-acyltransferase(decarboxylating, oxoacyl- and enoyl-reducing and thioester-hydrolysing) (EC 1.3.1.10, 2.3.1.85), encoded by BSn5_16190 or BSn5_17775.
- CO(2) + 3-Oxostearoyl-[acp] + holo-[acyl-carrier protein] ⇌ carboxyacetyl-[acyl-carrier protein] + palmitoyl-[acyl-carrier protein] in the intracellular. R07762 (EC 2.3.1.179, 2.3.1.199, 2.3.1.41), encoded by BSn5_17580.
- acetyl-[acyl-carrier protein] + carboxyacetyl-[acyl-carrier protein] ⇌ acetoacetyl-[acyl-carrier protein] + CO(2) + holo-[acyl-carrier protein] in the intracellular. Acyl-[acyl-carrier-protein]:malonyl-[acyl-carrier-protein] C-acyltransferase (decarboxylating) (EC 2.3.1.179, 2.3.1.180, 2.3.1.41, 2.3.1.85, 2.3.1.86), encoded by BSn5_16965 or BSn5_17575 or BSn5_17580.
- CoA + acetyl-[acyl-carrier protein] ⇌ acetyl-CoA(4-) + holo-[acyl-carrier protein] in the intracellular. acetyl-CoA:[acyl-carrier-protein] S-acetyltransferase (EC 2.3.1.179, 2.3.1.180, 2.3.1.38, 2.3.1.41, 2.3.1.85, 2.3.1.86), encoded by BSn5_16965 or BSn5_17575.
- CO(2) + 3-oxopalmitoyl-[acyl-carrier protein] + holo-[acyl-carrier protein] ⇌ carboxyacetyl-[acyl-carrier protein] + myristoyl-[acyl-carrier protein] in the intracellular. Tetradecanoyl-[acyl-carrier protein]:malonyl-[acyl-carrier-protein] C-acyltransferase (decarboxylating) (EC 2.3.1.179, 2.3.1.180, 2.3.1.41, 2.3.1.85, 2.3.1.86), encoded by BSn5_17580.
- CO(2) + 3-Oxotetradecanoyl-[acp] + holo-[acyl-carrier protein] ⇌ carboxyacetyl-[acyl-carrier protein] + a dodecanoyl-[acp] in the intracellular. dodecanoyl-[acyl-carrier-protein]:malonyl-[acyl-carrier-protein] C-acyltransferase (decarboxylating) (EC 2.3.1.179, 2.3.1.180, 2.3.1.41, 2.3.1.85, 2.3.1.86), encoded by BSn5_17580.
- H(+) + trans-Dodec-2-enoyl-[acp] + NADPH ⇌ NADP(+) + a dodecanoyl-[acp] in the intracellular. Dodecanoyl-[acyl-carrier protein]: malonyl-CoA C-acyltransferase(decarboxylating, oxoacyl- and enoyl-reducing and thioester-hydrolysing) (EC 1.3.1.10, 2.3.1.85), encoded by BSn5_16190 or BSn5_17775.
- H(+) + NADH(2-) + trans-Dodec-2-enoyl-[acp] ⇌ a dodecanoyl-[acp] + NAD(+) in the intracellular. Dodecanoyl-[acyl-carrier protein]:malonyl-CoA C-acyltransferase(decarboxylating, oxoacyl- and enoyl-reducing) (EC 1.3.1.9, 2.3.1.86), encoded by BSn5_17775 or BSn5_16190.
- H2O + a dodecanoyl-[acp] ⇌ H(+) + laurate + holo-[acyl-carrier protein] in the intracellular. Dodecanoyl-[acyl-carrier-protein] hydrolase (EC 3.1.2.14, 3.1.2.21), no gene assigned.
- CO(2) + 3-Oxododecanoyl-[acp] + holo-[acyl-carrier protein] ⇌ decanoyl-[acyl-carrier protein] + carboxyacetyl-[acyl-carrier protein] in the intracellular. Decanoyl-[acyl-carrier protein]:malonyl-[acyl-carrier-protein] C-acyltransferase (decarboxylating) (EC 2.3.1.179, 2.3.1.180, 2.3.1.41, 2.3.1.85, 2.3.1.86), encoded by BSn5_17580.
- H(+) + trans-Dec-2-enoyl-[acp] + NADPH ⇌ decanoyl-[acyl-carrier protein] + NADP(+) in the intracellular. Decanoyl-[acyl-carrier protein]:malonyl-CoA C-acyltransferase(decarboxylating, oxoacyl- and enoyl-reducing and thioester-hydrolysing) (EC 1.3.1.10, 2.3.1.85), encoded by BSn5_16190 or BSn5_17775.
- H(+) + NADH(2-) + trans-Dec-2-enoyl-[acp] ⇌ decanoyl-[acyl-carrier protein] + NAD(+) in the intracellular. Decanoyl-[acyl-carrier protein]:malonyl-CoA C-acyltransferase(decarboxylating, oxoacyl- and enoyl-reducing) (EC 1.3.1.9, 2.3.1.86), encoded by BSn5_17775 or BSn5_16190.
- H(+) + NADH(2-) + trans-Tetradec-2-enoyl-[acp] ⇌ myristoyl-[acyl-carrier protein] + NAD(+) in the intracellular. Tetradecanoyl-[acyl-carrier protein]:malonyl-CoA C-acyltransferase(decarboxylating, oxoacyl- and enoyl-reducing) (EC 1.3.1.9, 2.3.1.86), encoded by BSn5_17775 or BSn5_16190.
- H(+) + trans-Tetradec-2-enoyl-[acp] + NADPH ⇌ NADP(+) + myristoyl-[acyl-carrier protein] in the intracellular. Tetradecanoyl-[acyl-carrier protein]:malonyl-CoA C-acyltransferase(decarboxylating, oxoacyl- and enoyl-reducing and thioester-hydrolysing) (EC 1.3.1.10, 2.3.1.85), encoded by BSn5_16190 or BSn5_17775.
- H(+) + trans-Oct-2-enoyl-[acp] + NADPH ⇌ NADP(+) + octanoyl-[acyl-carrier protein] in the intracellular. Octanoyl-[acyl-carrier protein]:malonyl-CoA C-acyltransferase(decarboxylating, oxoacyl- and enoyl-reducing and thioester-hydrolysing) (EC 1.3.1.10, 2.3.1.85), encoded by BSn5_16190 or BSn5_17775.
- H(+) + trans-Hex-2-enoyl-[acp] + NADPH ⇌ Hexanoyl-[acp] + NADP(+) in the intracellular. Hexanoyl-[acyl-carrier protein]:oxoacyl- and enoyl-reducing and thioester-hydrolysing) (EC 1.3.1.10, 2.3.1.85), encoded by BSn5_16190 or BSn5_17775.
- CO(2) + 3-Oxooctanoyl-[acp] + holo-[acyl-carrier protein] ⇌ carboxyacetyl-[acyl-carrier protein] + Hexanoyl-[acp] in the intracellular. hexanoyl-[acyl-carrier protein]:malonyl-[acyl-carrier-protein] C-acyltransferase (decarboxylating) (EC 2.3.1.179, 2.3.1.180, 2.3.1.41, 2.3.1.85, 2.3.1.86), encoded by BSn5_17580.
- H(+) + NADH(2-) + trans-Hex-2-enoyl-[acp] ⇌ Hexanoyl-[acp] + NAD(+) in the intracellular. Hexanoyl-[acyl-carrier protein]:malonyl-CoA C-acyltransferase(decarboxylating, oxoacyl- and enoyl-reducing) (EC 1.3.1.9, 2.3.1.86), encoded by BSn5_17775 or BSn5_16190.
- H(+) + NADH(2-) + trans-Oct-2-enoyl-[acp] ⇌ NAD(+) + octanoyl-[acyl-carrier protein] in the intracellular. Octanoyl-[acyl-carrier protein]:malonyl-CoA C-acyltransferase(decarboxylating, oxoacyl- and enoyl-reducing) (EC 1.3.1.9, 2.3.1.86), encoded by BSn5_17775 or BSn5_16190.
- CO(2) + 3-Oxodecanoyl-[acp] + holo-[acyl-carrier protein] ⇌ carboxyacetyl-[acyl-carrier protein] + octanoyl-[acyl-carrier protein] in the intracellular. Octanoyl-[acyl-carrier protein]:malonyl-[acyl-carrier-protein] C-acyltransferase (decarboxylating) (EC 2.3.1.179, 2.3.1.180, 2.3.1.41, 2.3.1.85, 2.3.1.86), encoded by BSn5_17580.
- CoA + carboxyacetyl-[acyl-carrier protein] ⇌ malonyl-CoA(5-) + holo-[acyl-carrier protein] in the intracellular. Malonyl-CoA:[acyl-carrier-protein] S-malonyltransferase (EC 2.3.1.0, 2.3.1.39, 2.3.1.85, 2.3.1.86), encoded by BSn5_20060.
- H(+) + malonyl-CoA(5-) + ADP + phosphate ⇌ acetyl-CoA(4-) + ATP + bicarbonate in the intracellular. Acetyl-CoA:carbon-dioxide ligase (ADP-forming) (EC 6.4.1.2), encoded by BSn5_00470 or BSn5_00475 or BSn5_02720 or BSn5_02725 or BSn5_05430 or BSn5_05435.
- H(+) + 3-Oxostearoyl-[acp] + NADPH ⇌ 3-Hydroxyoctadecanoyl-[acp] + NADP(+) in the intracellular. R07763 (EC 1.1.1.100), encoded by BSn5_00610 or BSn5_05550 or BSn5_07360 or BSn5_07715 or BSn5_09830 or BSn5_17940 or BSn5_20065 or BSn5_20545.
- H2O + (2E)-Octadecenoyl-[acp] ⇌ 3-Hydroxyoctadecanoyl-[acp] in the intracellular. R07764 (EC 4.2.1.134), encoded by BSn5_09120 or BSn5_13625.
- H(+) + 3-oxopalmitoyl-[acyl-carrier protein] + NADPH ⇌ (3R)-3-Hydroxypalmitoyl-[acyl-carrier protein] + NADP(+) in the intracellular. (3R)-3-Hydroxypalmitoyl-[acyl-carrier-protein]:NADP+ oxidoreductase (EC 1.1.1.100, 2.3.1.85, 2.3.1.86), encoded by BSn5_00610 or BSn5_05550 or BSn5_07360 or BSn5_07715 or BSn5_09830 or BSn5_17940 or BSn5_20065 or BSn5_20545.
- H2O + trans-Hexadec-2-enoyl-[acp] ⇌ (3R)-3-Hydroxypalmitoyl-[acyl-carrier protein] in the intracellular. (3R)-3-Hydroxypalmitoyl-[acyl-carrier-protein] hydro-lyase (EC 2.3.1.85, 2.3.1.86, 4.2.1.59, 4.2.1.61), encoded by BSn5_09120 or BSn5_13625.
- H(+) + 3-Oxotetradecanoyl-[acp] + NADPH ⇌ (3R)-3-Hydroxytetradecanoyl-[acyl-carrier protein] + NADP(+) in the intracellular. (3R)-3-Hydroxytetradecanoyl-[acyl-carrier-protein]:NADP+ oxidoreductase (EC 1.1.1.100, 2.3.1.85, 2.3.1.86), encoded by BSn5_00610 or BSn5_05550 or BSn5_07360 or BSn5_07715 or BSn5_09830 or BSn5_17940 or BSn5_20065 or BSn5_20545.
- H2O + trans-Tetradec-2-enoyl-[acp] ⇌ (3R)-3-Hydroxytetradecanoyl-[acyl-carrier protein] in the intracellular. (3R)-3-Hydroxypalmitoyl-[acyl-carrier-protein] hydro-lyase (EC 2.3.1.85, 2.3.1.86, 4.2.1.59, 4.2.1.61), encoded by BSn5_09120 or BSn5_13625.
- H(+) + 3-Oxododecanoyl-[acp] + NADPH ⇌ (R)-3-Hydroxydodecanoyl-[acp] + NADP(+) in the intracellular. (3R)-3-Hydroxydodecanoyl-[acyl-carrier-protein]:NADP+ oxidoreductase (EC 1.1.1.100, 2.3.1.85, 2.3.1.86), encoded by BSn5_00610 or BSn5_05550 or BSn5_07360 or BSn5_07715 or BSn5_09830 or BSn5_17940 or BSn5_20065 or BSn5_20545.
- H2O + trans-Dodec-2-enoyl-[acp] ⇌ (R)-3-Hydroxydodecanoyl-[acp] in the intracellular. (3R)-3-Hydroxybutanoyl-[acyl-carrier-protein] hydro-lyase (EC 2.3.1.85, 2.3.1.86, 4.2.1.58, 4.2.1.59, 4.2.1.60, 4.2.1.61), encoded by BSn5_09120 or BSn5_13625.
- H(+) + 3-Oxodecanoyl-[acp] + NADPH ⇌ (3R)-3-Hydroxydecanoyl-[acyl-carrier protein] + NADP(+) in the intracellular. (3R)-3-Hydroxydecanoyl-[acyl-carrier-protein]:NADP+ oxidoreductase (EC 1.1.1.100, 2.3.1.85, 2.3.1.86), encoded by BSn5_00610 or BSn5_05550 or BSn5_07360 or BSn5_07715 or BSn5_09830 or BSn5_17940 or BSn5_20065 or BSn5_20545.
- H2O + trans-Dec-2-enoyl-[acp] ⇌ (3R)-3-Hydroxydecanoyl-[acyl-carrier protein] in the intracellular. (3R)-3-Hydroxybutanoyl-[acyl-carrier-protein] hydro-lyase (EC 2.3.1.85, 2.3.1.86, 4.2.1.58, 4.2.1.59, 4.2.1.60, 4.2.1.61), encoded by BSn5_09120 or BSn5_13625.
- H(+) + 3-Oxooctanoyl-[acp] + NADPH ⇌ (3R)-3-Hydroxyoctanoyl-[acyl-carrier protein] + NADP(+) in the intracellular. (3R)-3-Hydroxyoctanoyl-[acyl-carrier-protein]:NADP+ oxidoreductase (EC 1.1.1.100, 2.3.1.85, 2.3.1.86), encoded by BSn5_00610 or BSn5_05550 or BSn5_07360 or BSn5_07715 or BSn5_09830 or BSn5_17940 or BSn5_20065 or BSn5_20545.
- H2O + trans-Oct-2-enoyl-[acp] ⇌ (3R)-3-Hydroxyoctanoyl-[acyl-carrier protein] in the intracellular. (3R)-3-Hydroxybutanoyl-[acyl-carrier-protein] hydro-lyase (EC 2.3.1.85, 2.3.1.86, 4.2.1.58, 4.2.1.59, 4.2.1.61), encoded by BSn5_09120 or BSn5_13625.
- H(+) + 3-Oxohexanoyl-[acp] + NADPH ⇌ (R)-3-Hydroxyhexanoyl-[acp] + NADP(+) in the intracellular. (3R)-3-Hydroxyhexanoyl-[acyl-carrier-protein]:NADP+ oxidoreductase (EC 1.1.1.100, 2.3.1.85, 2.3.1.86), encoded by BSn5_00610 or BSn5_05550 or BSn5_07360 or BSn5_07715 or BSn5_09830 or BSn5_17940 or BSn5_20065 or BSn5_20545.
- H2O + trans-Hex-2-enoyl-[acp] ⇌ (R)-3-Hydroxyhexanoyl-[acp] in the intracellular. (3R)-3-Hydroxybutanoyl-[acyl-carrier-protein] hydro-lyase (EC 2.3.1.85, 2.3.1.86, 4.2.1.58, 4.2.1.59), encoded by BSn5_09120 or BSn5_13625.
- H(+) + acetoacetyl-[acyl-carrier protein] + NADPH ⇌ NADP(+) + (3R)-3-Hydroxybutanoyl-[acyl-carrier protein] in the intracellular. (3R)-3-Hydroxybutanoyl-[acyl-carrier protein]:NADP+ oxidoreductase (EC 1.1.1.100, 2.3.1.85, 2.3.1.86), encoded by BSn5_00610 or BSn5_05550 or BSn5_07360 or BSn5_07715 or BSn5_09830 or BSn5_17940 or BSn5_20065 or BSn5_20545.
- H2O + But-2-enoyl-[acyl-carrier protein] ⇌ (3R)-3-Hydroxybutanoyl-[acyl-carrier protein] in the intracellular. (3R)-3-Hydroxybutanoyl-[acyl-carrier-protein] hydro-lyase (EC 4.2.1.58, 4.2.1.59), encoded by BSn5_09120 or BSn5_13625.
- diphosphate(3-) + AMP + palmitoyl-CoA ⇌ palmitate + CoA + ATP in the intracellular. Palmitate:CoA ligase (AMP-forming) (EC 6.2.1.12, 6.2.1.3), encoded by BSn5_05105 or BSn5_17015 or MetaCyc_GHCY_1015_MONOMER or MetaCyc_GHCY_1119_MONOMER or MetaCyc_GHCY_2792_MONOMER or MetaCyc_GHCY_3496_MONOMER.